A KEGG organism pathway
Organism: Jeongeupia sp. USM3 (Prokaryotes > Bacteria > Betaproteobacteria > Jeongeupia)
Genes are placed on KEGG's reference pathway by orthology. The organism may not use every step.
Only part of this genome's gene assignments is listed here.

Reaction sequence 1 (genes listed for only part of it):
1. D-Erythrose 4-phosphate <=> 4-Phospho-D-erythronate. Reaction R01825.
2. 4-Phospho-D-erythronate <=> 2-Oxo-3-hydroxy-4-phosphobutanoate. Reaction R04210.
3. 2-Oxo-3-hydroxy-4-phosphobutanoate <=> O-Phospho-4-hydroxy-L-threonine. O-Phospho-4-hydroxy-L-threonine + 2-Oxoglutarate <=> 2-Oxo-3-hydroxy-4-phosphobutanoate + L-Glutamate (R05085, EC 2.6.1.52). Catalysed by phosphoserine aminotransferase: BJP62_00150.
4. O-Phospho-4-hydroxy-L-threonine => 2-Amino-3-oxo-4-phosphonooxybutyrate. O-Phospho-4-hydroxy-L-threonine + NAD+ <=> 2-Amino-3-oxo-4-phosphonooxybutyrate + NADH + H+ (R05681, EC 1.1.1.262). Catalysed by 4-hydroxythreonine-4-phosphate dehydrogenase: BJP62_08815.
5. 2-Amino-3-oxo-4-phosphonooxybutyrate => 3-Amino-2-oxopropyl phosphate. 2-Amino-3-oxo-4-phosphonooxybutyrate <=> 3-Amino-2-oxopropyl phosphate + CO2 (R07406, EC 1.1.1.262). Catalysed by 4-hydroxythreonine-4-phosphate dehydrogenase: BJP62_08815.
6. 3-Amino-2-oxopropyl phosphate => Pyridoxine phosphate. 3-Amino-2-oxopropyl phosphate + 1-Deoxy-D-xylulose 5-phosphate <=> Pyridoxine phosphate + Orthophosphate + 2 H2O (R05838, EC 2.6.99.2). Catalysed by pyridoxine 5-phosphate synthase: BJP62_00640.
7. Pyridoxine phosphate => Pyridoxal phosphate. Reaction R00278.

Further reactions:
O-Phospho-4-hydroxy-L-threonine => 4-Hydroxy-L-threonine. O-Phospho-4-hydroxy-L-threonine + H2O <=> 4-Hydroxy-L-threonine + Orthophosphate (R05086, EC 4.2.3.1). Catalysed by threonine synthase: BJP62_07225.
Pyridoxal => Pyridoxal phosphate. ATP + Pyridoxal <=> ADP + Pyridoxal phosphate (R00174, EC 2.7.1.35). Catalysed by pyridoxine kinase: BJP62_12740.
Pyridoxine => Pyridoxine phosphate. ATP + Pyridoxine <=> ADP + Pyridoxine phosphate (R01909, EC 2.7.1.35). Catalysed by pyridoxine kinase: BJP62_12740.
Pyridoxamine => Pyridoxamine phosphate. ATP + Pyridoxamine <=> ADP + Pyridoxamine phosphate (R02493, EC 2.7.1.35). Catalysed by pyridoxine kinase: BJP62_12740.

Name of this pathway: Vitamin B6 metabolism - Jeongeupia sp. USM3
KEGG pathway jeu00750
Class: Metabolism > Metabolism of cofactors and vitamins
